Androgen metabolism in Homo sapiens
Subsystem of blankName (saracardoso/Metabolic_Models), a genome-scale metabolic model of Homo sapiens. It holds 29 reactions and 23 genes.

1. MAR01945, EC 1.14.99.9
   H+ + NADPH + O2 + pregnenolone => 17alpha-hydroxypregnenolone + H2O + NADP+  (endoplasmic reticulum)
   Genes: CYP17A1 Closed in the default model.

2. MAR01960, EC 1.14.99.-
   17alpha-hydroxypregnenolone + NADPH + O2 => acetate + dehydroepiandrosterone + H2O + NADP+  (endoplasmic reticulum)
   Genes: CYP17A1 or BCO2
   Evidence: PMID 7578007, 10049998, 7578007, 10049998 Closed in the default model.

3. MAR01968, EC 1.1.1.145
   dehydroepiandrosterone + NAD+ => 5-androstene-3,17-dione + H+ + NADH  (endoplasmic reticulum)
   Genes: HSD3B1 or HSD3B2 Closed in the default model.

4. MAR01971, EC 5.3.3.1
   5-androstene-3,17-dione + H+ + NAD+ => 4-androstene-3,17-dione + NADH  (endoplasmic reticulum)
   Genes: HSD3B1 or HSD3B2
   Evidence: PMID 2243100, 9536209 Closed in the default model.

5. MAR01974, EC 1.1.1.62, 1.1.1.64
   4-androstene-3,17-dione + H+ + NADPH => NADP+ + testosterone  (endoplasmic reticulum)
   Genes: HSD17B6 or HSD17B2 or HSD17B1 or HSD17B3 or HSD17B7 or HSD17B12 or AKR1C3 or HSD17B11 or HSD17B8
   Evidence: PMID 10049998 Closed in the default model.

6. MAR01977, EC 1.3.1.22
   H+ + NADPH + testosterone => 5-alpha-dihydrotestosterone + NADP+  (endoplasmic reticulum)
   Genes: SRD5A3 or SRD5A1 or SRD5A2
   Evidence: PMID 2339109, 1944596, 9208814, 17986282, 9536209 Closed in the default model.

7. MAR02015, EC 1.3.1.22
   4-androstene-3,17-dione + H+ + NADPH <=> 5alpha-androstane-3,17-dione + NADP+  (endoplasmic reticulum)
   Genes: SRD5A3 or SRD5A1 or SRD5A2

8. MAR02017, EC 1.1.1.209, 1.1.1.213, 1.1.1.50
   5alpha-androstane-3,17-dione + H+ + NADH => androsterone + NAD+  (endoplasmic reticulum)
   Genes: AKR1C2 or AKR1C1 or AKR1C3 or AKR1C4 Closed in the default model.

9. MAR02019, EC 1.1.1.209, 1.1.1.213, 1.1.1.50
   5alpha-androstane-3,17-dione + H+ + NADPH => androsterone + NADP+  (endoplasmic reticulum)
   Genes: AKR1C2 or AKR1C1 or AKR1C3 or AKR1C4 Closed in the default model.

10. MAR02020, EC 3.1.6.2
   androsterone sulfate + H2O <=> androsterone + H+ + sulfate  (cytosol)
   Genes: STS
   Evidence: PMID 2969800

11. MAR02025, EC 3.1.6.2
   5-alpha-dihydrotestosterone + H+ + sulfate => 5alpha-dihydrotestosterone-sulfate + H2O  (cytosol)
   Genes: STS
   Evidence: PMID 11886493 Closed in the default model.

12. MAR01944, EC 1.14.99.9
   H+ + NADPH + O2 + pregnenolone => 17alpha-hydroxypregnenolone + H2O + NADP+  (cytosol)
   Genes: CYP17A1
   Evidence: PMID 10406467

13. MAR01958, EC 4.1.2.30
   17alpha-hydroxypregnenolone + 2 H+ + 2 NADPH + O2 => acetaldehyde + dehydroepiandrosterone + 2 H2O + 2 NADP+  (cytosol)
   Genes: CYP17A1
   Evidence: PMID 10406467, 9536209 Closed in the default model.

14. MAR01967, EC 1.1.1.145
   dehydroepiandrosterone + NAD+ => 5-androstene-3,17-dione + H+ + NADH  (cytosol)
   Genes: HSD3B1 or HSD3B2 Closed in the default model.

15. MAR01970, EC 5.3.3.1
   5-androstene-3,17-dione + H+ + NAD+ => 4-androstene-3,17-dione + NADH  (cytosol)
   Genes: HSD3B1 or HSD3B2
   Evidence: PMID 2243100, 9536209 Closed in the default model.

16. MAR01973, EC 1.1.1.62, 1.1.1.64
   4-androstene-3,17-dione + H+ + NADPH => NADP+ + testosterone  (cytosol)
   Genes: HSD17B6 or HSD17B2 or HSD17B1 or HSD17B3 or HSD17B7 or HSD17B12 or AKR1C3 or HSD17B11 or HSD17B8
   Evidence: PMID 2197970, 8547185, 8075637, 9536209, 10049998 Closed in the default model.

17. MAR01976, EC 1.3.1.22
   H+ + NADPH + testosterone => 5-alpha-dihydrotestosterone + NADP+  (cytosol)
   Genes: SRD5A3 or SRD5A1 or SRD5A2
   Evidence: PMID 2339109, 1944596, 9208814, 17986282, 9536209 Closed in the default model.

18. MAR01978, EC 1.1.1.50
   5-alpha-dihydrotestosterone + H+ + NADPH <=> 5alpha-androstane-3alpha,17beta-diol + NADP+  (cytosol)
   Genes: AKR1C4
   Evidence: PMID 11134149, 10487690

19. MAR02014, EC 1.3.1.3, 1.3.99.6
   4-androstene-3,17-dione + H+ + NADPH => 5alpha-androstane-3,17-dione + NADP+  (cytosol)
   Genes: AKR1D1 Closed in the default model.

20. MAR02016, EC 1.1.1.209, 1.1.1.213, 1.1.1.50
   5alpha-androstane-3,17-dione + H+ + NADH => androsterone + NAD+  (cytosol)
   Genes: AKR1C2 or AKR1C1 or AKR1C3 or AKR1C4 Closed in the default model.

21. MAR02018, EC 1.1.1.209, 1.1.1.213, 1.1.1.50
   5alpha-androstane-3,17-dione + H+ + NADPH => androsterone + NADP+  (cytosol)
   Genes: AKR1C2 or AKR1C1 or AKR1C3 or AKR1C4 Closed in the default model.

22. MAR01969, EC 2.8.2.4
   dehydroepiandrosterone + PAPS => dehydroepiandrosterone sulfate + H+ + PAP  (cytosol)
   Genes: SULT1E1
   Evidence: PMID 7589785, 10049998

23. MAR01959, EC 1.14.99.-
   17alpha-hydroxypregnenolone + NADPH + O2 => acetate + dehydroepiandrosterone + H2O + NADP+  (cytosol)
   Genes: CYP17A1 or BCO2
   Evidence: PMID 7578007, 10049998, 7578007, 10049998

24. MAR01962, EC 2.8.2.2
   17alpha-hydroxypregnenolone + PAPS => 17alpha-hydroxypregnenolone sulfate + H+ + PAP  (cytosol)
   Genes: SULT2B1
   Evidence: PMID 1606923, 10049998

25. MAR01963, EC 3.1.6.2
   17alpha-hydroxypregnenolone sulfate + H2O => 17alpha-hydroxypregnenolone + H+ + sulfate  (cytosol)
   Genes: STS
   Evidence: PMID 1606923, 10049998 Closed in the default model.

26. MAR01982, EC 1.1.1.145
   17alpha-hydroxypregnenolone + NAD+ => H+ + NADH + pregn-5-ene-3,20-dione-17-ol  (cytosol)
   Genes: HSD3B1 or HSD3B2
   Evidence: PMID 2243100, 2770297, 1944309, 12832414 Closed in the default model.

27. MAR01983, EC 5.3.3.1
   pregn-5-ene-3,20-dione-17-ol => 17alpha-hydroxyprogesterone  (cytosol)
   Genes: HSD3B1 or HSD3B2
   Evidence: PMID 2243100 Closed in the default model.

28. MAR01952, EC 2.8.2.2
   PAPS + pregnenolone => H+ + PAP + pregnenolone sulfate  (cytosol)
   Genes: SULT2B1

29. MAR01953, EC 3.1.6.2
   H2O + pregnenolone sulfate => H+ + pregnenolone + sulfate  (cytosol)
   Genes: STS
   Evidence: PMID 10049998, 1606923 Closed in the default model.

Genes: CYP17A1, SULT2B1, STS, BCO2, HSD3B1, HSD3B2, SULT1E1, HSD17B6, HSD17B2, HSD17B1, HSD17B3, HSD17B7, HSD17B12, AKR1C3, HSD17B11, HSD17B8, SRD5A3, SRD5A1, SRD5A2, AKR1C4, AKR1D1, AKR1C2, AKR1C1